# ABC transporters - Alteromonas stellipolaris LMG 21856
KEGG pathway asp02010
Organism: Alteromonas stellipolaris LMG 21856 (Prokaryotes > Bacteria > other Gammaproteobacteria > Alteromonas)
Derived from the reference map by orthology, which does not show that the pathway is active here.
Class: Environmental Information Processing > Membrane transport

The ATP-binding cassette (ABC) transporters form one of the largest known protein families, and are widespread in bacteria, archaea, and eukaryotes. They couple ATP hydrolysis to active transport of a wide variety of substrates such as ions, sugars, lipids, sterols, peptides, proteins, and drugs. The structure of a prokaryotic ABC transporter usually consists of three components; typically two integral membrane proteins each having six transmembrane segments, two peripheral proteins that bind and hydrolyze ATP, and a periplasmic (or lipoprotein) substrate-binding protein. Many of the genes for the three components form operons as in fact observed in many bacterial and archaeal genomes. On the other hand, in a typical eukaryotic ABC transporter, the membrane spanning protein and the ATP-binding protein are fused, forming a multi-domain protein with the membrane-spanning domain (MSD) and the nucleotide-binding domain (NBD).

## Interactions and regulation (reference wiring, genes placed by orthology)
* Orthophosphate is linked to the complex of AOR13_2688 [pstB] + AOR13_2689 [pstC] + AOR13_2796 [pstS] (relation type not given).
* Nitrate/Nitrite/Cyanate is linked to the complex of AOR13_2841 [nrtC] + AOR13_2842 [nrtB] + AOR13_2843 [nrtA] (relation type not given).
* Capsular polysaccharide is linked to the complex of AOR13_2579 [kpsM] + AOR13_2580 [kpsT] + AOR13_2581 [kpsE] (relation type not given).
* Sodium cation is linked to the complex of AOR13_2598 [natA] + AOR13_2597 [natB] (relation type not given).
* Fe3+ is linked to the complex of AOR13_3343 [afuC] + AOR13_3344 [afuB] + AOR13_3345 [afuA] (relation type not given).
* Molybdate is linked to the complex of AOR13_1736 [modF] + AOR13_1267 [modC] + AOR13_1266 [modB] + AOR13_1265 [modA] (relation type not given).
* Lipoprotein is linked to the complex of AOR13_1883 [lolD] + AOR13_1882 [lolC_E_F]/AOR13_1933 [lolC_E_F] (relation type not given).
* Lipopolysaccharide is linked to the complex of AOR13_2734 [lptB] + AOR13_259 [lptG] + AOR13_260 [lptF] (relation type not given).
* Heme is linked to the complex of AOR13_2593 [ccmA] + AOR13_2592 [ccmB] + AOR13_2591 [ccmC] (relation type not given).
* Maltose/Maltodextrin is linked to AOR13_216 [malK] (relation type not given).
* Galactose oligosaccharide/Cyclomaltodextrin/Maltodextrin is linked to AOR13_216 [malK] (relation type not given).
* L-Valine/L-Leucine/L-Isoleucine is linked to AOR13_2706 [livK] (relation type not given).
* Mannitol/D-Sorbitol is linked to the complex of AOR13_216 [malK] + AOR13_215 [smoG] + AOR13_214 [smoF] + AOR13_213 [smoE] (relation type not given).
* alpha,alpha-Trehalose/Maltose is linked to AOR13_216 [malK] (relation type not given).
* Phospholipid is linked to the complex of AOR13_2728 [mlaF] + AOR13_2727 [mlaE] + AOR13_2725 [mlaC] + AOR13_2726 [mlaD] + AOR13_2724 [mlaB] (relation type not given).
* Vitamin B12 is linked to the complex of AOR13_2157 [btuD] + AOR13_2158 [btuC] + AOR13_307 [btuF] (relation type not given).

## Genes
* AOR13_2843: Nitrate ABC transporter, nitrate-binding protein [K15576]
* AOR13_2842: Nitrate ABC transporter, permease protein [K15577]
* AOR13_2841: Nitrate ABC transporter, ATP-binding protein [K15578; EC 7.3.2.4]
* AOR13_1265: Molybdenum ABC transporter, periplasmic molybdenum-binding protein ModA [K02020]
* AOR13_1266: Molybdenum transport system permease protein ModB [K02018]
* AOR13_1267: Molybdenum transport ATP-binding protein ModC [K02017; EC 7.3.2.5]
* AOR13_1736: molybdenum transport ATP-binding protein modF [K05776]
* AOR13_3345: Ferric iron ABC transporter, iron-binding protein [K02012]
* AOR13_3344: Ferric iron ABC transporter, permease protein [K02011]
* AOR13_3343: Ferric iron ABC transporter, ATP-binding protein [K02010; EC 7.2.2.7]
* AOR13_216: Various polyols ABC transporter, ATP-binding component [K10111; EC 7.5.2.-]
* AOR13_213: Various polyols ABC transporter, periplasmic substrate-binding protein [K10227]
* AOR13_214: Various polyols ABC transporter, permease component 1 [K10228]
* AOR13_215: Various polyols ABC transporter, permease component 2 [K10229]
* AOR13_2725: putative ABC transporter, auxiliary component YrbC [K07323]
* AOR13_2726: putative ABC transporter, periplasmic component YrbD [K02067]
* AOR13_2727: putative ABC transporter, permease component YrbE [K02066]
* AOR13_2724: Uncharacterized protein YrbB [K07122]
* AOR13_2728: putative ABC transporter, ATP-binding protein YrbF [K02065]
* AOR13_2796: Phosphate ABC transporter, periplasmic phosphate-binding protein PstS [K02040]
* AOR13_2689: Phosphate transport system permease protein PstC [K02037]
* AOR13_2688: Phosphate transport ATP-binding protein PstB [K02036; EC 7.3.2.1]
* AOR13_2706: Extracellular ligand-binding receptor [K01999]
* AOR13_2408: Dipeptide-binding ABC transporter, periplasmic substrate-binding component [K19226]
* AOR13_2409: Dipeptide transport system permease protein DppB [K19227]
* AOR13_2410: Peptide transport system permease protein SapC [K19228]
* AOR13_2411: Peptide transport system ATP-binding protein SapD [K19229]
* AOR13_2412: Peptide transport system ATP-binding protein SapF [K19230]
* AOR13_307: Vitamin B12 ABC transporter, B12-binding component BtuF [K06858]
* AOR13_2158: Hemin ABC transporter, permease protein [K06073]
* AOR13_2157: ABC transporter [K06074; EC 7.6.2.8]
* AOR13_2581: Capsular polysaccharide export system inner membrane protein KpsE [K10107]
* AOR13_2579: Polysialic acid transport protein KpsM [K09688]
* AOR13_2580: Capsular polysaccharide ABC transporter, ATP-binding protein KpsT [K09689; EC 7.6.2.12]
* AOR13_2597: catalyses ATP-dependent electrogenic Na+ extrusion without mechanistically coupled H+ or K+ uptake [K09696]
* AOR13_2598: Sodium ABC transporter ATP-binding protein [K09697; EC 7.2.2.4]
* AOR13_1882: Lipoprotein releasing system transmembrane protein LolE [K09808]
* AOR13_1933: Lipoprotein releasing system transmembrane protein LolC [K09808]
* AOR13_1883: Lipoprotein releasing system ATP-binding protein LolD [K09810; EC 7.6.2.-]
* AOR13_2590: Cytochrome c-type biogenesis protein CcmD, interacts with CcmCE [K02196]
* AOR13_2591: Cytochrome c-type biogenesis protein CcmC, heme lyase [K02195]
* AOR13_2592: ABC transporter [K02194]
* AOR13_2593: ABC transporter [K02193; EC 7.6.2.5]
* AOR13_260: putative permease [K07091]
* AOR13_259: putative Permease [K11720]
* AOR13_2734: Lipopolysaccharide ABC transporter, ATP-binding protein LptB [K06861; EC 7.5.2.5]
* AOR13_3952: Cell division protein FtsX [K09811]
* AOR13_3951: Cell division transporter, ATP-binding protein FtsE [K09812]
* AOR13_1389: Lipid
* AOR13_3975: Toxin secretion ATP-binding protein [K13409]
* AOR13_2152: ABC transporter, ATP-binding protein [K24821]
* AOR13_3900: ABC transporter, ATP-binding protein [K18893]
* AOR13_2517: ABC transporter, transmembrane region:ABC transporter:Peptidase C39, bacteriocin processing [K12541]
* AOR13_3794: MdlB protein [K16012]
* AOR13_3793: Transport ATP-binding protein CydD [K16013]
* AOR13_3266: ABC-type siderophore export system, fused ATPase and permease [K06160]
